Carotenoid biosynthesis in Archangium gephyra
Subsystem of KBase model GCF_001027285.1, a genome-scale metabolic model of Archangium gephyra. It holds 3 reactions and 2 genes.
The model file names no subsystems; reactions are grouped by the subsystem or pathway that their identifiers have in BiGG, VMH, KEGG or MetaCyc, so a group may be only a fragment of its pathway.

1. Geranylgeranyl-diphosphate:geranylgeranyl-diphosphate geranylgeranyltransferase (rxn01489_c0), EC 2.5.1.32, 2.5.1.99
   2 Geranylgeranyl diphosphate -> PPi + H+ + Prephytoene diphosphate  (cytosol)
   Genes: AA314_RS02580 and AA314_RS09060
   KEGG R02065

2. prephytoene diphosphate:geranylgeranyl-diphosphate geranylgeranyltransferase (rxn02945_c0), EC 2.5.1.32
   Prephytoene diphosphate -> PPi + H+ + 15-cis-Phytoene  (cytosol)
   Genes: AA314_RS02580 and AA314_RS09060
   KEGG R04218

3. prephytoene diphosphate:geranylgeranyl-diphosphate geranylgeranyltransferase (rxn05031_c0), EC 2.5.1.32
   Prephytoene diphosphate -> PPi + H+ + Phytoene  (cytosol)
   Genes: AA314_RS02580 and AA314_RS09060
   KEGG R07270